One subsystem of C_reinhardtii_iCre1355_auto (ankueken/network_reduction_by_balanced_complexes), a genome-scale metabolic model of an organism or community that the file does not name: 35 reactions.
The model file names no subsystems; reactions are grouped by the subsystem or pathway that their identifiers have in BiGG, VMH, KEGG or MetaCyc, so a group may be only a fragment of its pathway.

1. Alpha-carotene hydroxylase (zeinoxanthin forming), EC 1.14.99
   Alpha-Carotene + H+ + NADPH + O2 -> H2O + NADP+ + Zeinoxanthin  (thylakoid lumen)

2. Zeinoxanthin hydroxylase, EC 1.14.99.45
   H+ + NADPH + O2 + Zeinoxanthin -> H2O + Lutein + NADP+  (thylakoid lumen)

3. Lutein hydroxylase
   H+ + Lutein + NADPH + O2 -> H2O + Loroxanthin + NADP+  (thylakoid lumen)

4. Lutein hydroxylase
   H2O + Loroxanthin + NADP+ -> H+ + Lutein + NADPH + O2  (thylakoid lumen)

5. Alpha-carotene hydroxylase (alpha-cryptoxanthin forming), EC 1.14.99
   Alpha-Carotene + H+ + NADPH + O2 -> Alpha-Cryptoxanthin + H2O + NADP+  (thylakoid lumen)

6. Cryptoxanthin hydroxylase, EC 1.14.99.45
   Alpha-Cryptoxanthin + H+ + NADPH + O2 -> H2O + Lutein + NADP+  (thylakoid lumen)

7. Phytoene synthase
   2 Geranylgeranyl diphosphate C20H33O7P2 -> 2 H+ + All-trans-Phytoene + 2 Diphosphate  (chloroplast)

8. Phytoene desaturase (1)
   All-trans-Phytoene + Plastoquinone -> All-trans-Phytofluene + Plastoquinol  (chloroplast)

9. Phytoene desaturase (2)
   All-trans-Phytofluene + Plastoquinone -> Plastoquinol + zcaro  (chloroplast)

10. Neurosporene oxidoreductase
   norsp + O2 + Plastoquinol -> 2 H2O + lyc + Plastoquinone  (chloroplast)

11. Lycopene cyclase (delta-carotene producing), EC 5.5.1.18
   lyc -> Delta-Carotene  (chloroplast)

12. Lycopene cyclase (alpha-carotene producing), EC 5.5.1.19
   Delta-Carotene -> Alpha-Carotene  (chloroplast)

13. Lycopene cyclase (alpha-carotene producing), EC 5.5.1.19
   Alpha-Carotene -> Delta-Carotene  (chloroplast)

14. Lycopene cyclase (delta-carotene producing), EC 5.5.1.18
   Delta-Carotene -> lyc  (chloroplast)

15. Lycopene cyclase (gamma-carotene producing), EC 5.5.1.19
   lyc -> gcaro  (chloroplast)

16. Lycopene cyclase (gamma-carotene producing), EC 5.5.1.19
   gcaro -> lyc  (chloroplast)

17. Neurosporene oxidoreductase
   2 H2O + lyc + Plastoquinone -> norsp + O2 + Plastoquinol  (chloroplast)

18. Zeta-carotene desaturase
   2 H2O + norsp + Plastoquinone -> O2 + Plastoquinol + zcaro  (chloroplast)

19. Zeta-carotene desaturase
   O2 + Plastoquinol + zcaro -> 2 H2O + norsp + Plastoquinone  (chloroplast)

20. Phytoene desaturase (1)
   All-trans-Phytofluene + Plastoquinol -> All-trans-Phytoene + Plastoquinone  (chloroplast)

21. Phytoene desaturase (2)
   Plastoquinol + zcaro -> All-trans-Phytofluene + Plastoquinone  (chloroplast)

22. Antheraxanthin:ascorbate oxidoreductase, EC 1.23.5.1
   Antheraxanthin + L-Ascorbate -> Dehydroascorbate + H2O + zaxan  (thylakoid lumen)

23. Antheraxanthin:ascorbate oxidoreductase, EC 1.23.5.1
   Dehydroascorbate + H2O + zaxan -> Antheraxanthin + L-Ascorbate  (thylakoid lumen)

24. Antheraxanthin,NADH:oxygen oxidoreductase, EC 1.14.13.90
   Antheraxanthin + H+ + NADPH + O2 -> H2O + NADP+ + Violaxanthin  (thylakoid lumen)

25. Neoxanthin synthase, EC 5.3.99.9
   Violaxanthin -> Neoxanthin  (thylakoid lumen)

26. Neoxanthin synthase, EC 5.3.99.9
   Neoxanthin -> Violaxanthin  (thylakoid lumen)

27. Violaxanthin:ascorbate oxidoreductase, EC 1.23.5.1
   L-Ascorbate + Violaxanthin -> Antheraxanthin + Dehydroascorbate + H2O  (thylakoid lumen)

28. Violaxanthin:ascorbate oxidoreductase, EC 1.23.5.1
   Antheraxanthin + Dehydroascorbate + H2O -> L-Ascorbate + Violaxanthin  (thylakoid lumen)

29. Zeaxanthin,NADH:oxygen oxidoreductase, EC 1.14.13.90
   H+ + NADPH + O2 + zaxan -> Antheraxanthin + H2O + NADP+  (thylakoid lumen)

30. Beta-Cryptoxanthin hydroxylase
   H2O + NADP+ + zaxan -> bcrptxan + H+ + NADPH + O2  (thylakoid lumen)

31. Beta-Cryptoxanthin hydroxylase
   bcrptxan + H+ + NADPH + O2 -> H2O + NADP+ + zaxan  (thylakoid lumen)

32. Beta-carotene hydroxylase
   bcrptxan + H2O + NADP+ -> Beta-Carotene + H+ + NADPH + O2  (thylakoid lumen)

33. Beta-carotene hydroxylase
   Beta-Carotene + H+ + NADPH + O2 -> bcrptxan + H2O + NADP+  (thylakoid lumen)

34. Lycopene cyclase (beta-carotene producing), EC 5.5.1.19
   Beta-Carotene -> gcaro  (thylakoid lumen)

35. Lycopene cyclase (beta-carotene producing), EC 5.5.1.19
   gcaro -> Beta-Carotene  (thylakoid lumen)

Subsystem: Carotenoid biosynthesis